Pathway: Oxidative phosphorylation - Pandoraea pnomenusa 3kgm
KEGG pathway ppk00190
Organism: Pandoraea pnomenusa 3kgm (Prokaryotes > Bacteria > Betaproteobacteria > Pandoraea)
Derived from the reference map by orthology, which does not show that the pathway is active here.
Class: Metabolism > Energy metabolism

[Reactions]
* Ubiquinone + NADH + H+ => Ubiquinol + NAD+. Ubiquinone + NADH + H+ + 4 H+ <=> Ubiquinol + NAD+ + 4 H+ (R11945, EC 7.1.1.2). Catalysed by NADH-quinone oxidoreductase subunit B: U875_15135; NADH-quinone oxidoreductase subunit C: U875_15130.

[Other genes on the map]
* U875_15140: NADH:ubiquinone oxidoreductase subunit

[Modules complete in this genome]
* Cytochrome bd ubiquinol oxidase (M00153)
* NADH:quinone oxidoreductase, prokaryotes (M00144)
* Succinate dehydrogenase, prokaryotes (M00149)
* Cytochrome o ubiquinol oxidase (M00417)
* F-type ATPase, prokaryotes and chloroplasts (M00157)
